# Xylene degradation - Rhodococcus sp. WB9
KEGG pathway rhwb00622
Organism: Rhodococcus sp. WB9 (Prokaryotes > Bacteria > Actinomycetota > Rhodococcus)
The steps and any description are KEGG's general ones. This genome's genes are matched to them by orthology.
Class: Metabolism > Xenobiotics biodegradation and metabolism

Benzoate degradation, benzoate => catechol / methylbenzoate => methylcatechol (module M00551, complete in this genome):
Step 1: Benzoate => (1R,6S)-1,6-Dihydroxycyclohexa-2,4-diene-1-carboxylate. Benzoate + NADH + H+ + Oxygen <=> (1R,6S)-1,6-Dihydroxycyclohexa-2,4-diene-1-carboxylate + NAD+ (R05621, EC 1.14.12.10). Catalysed by benzoate/toluate 1,2-dioxygenase subunit alpha: benA (FND50_30115); benzoate/toluate 1,2-dioxygenase subunit beta: benB (FND50_30120); benzoate/toluate 1,2-dioxygenase reductase component: FND50_30125.
Step 2: (1R,6S)-1,6-Dihydroxycyclohexa-2,4-diene-1-carboxylate => Catechol. (1R,6S)-1,6-Dihydroxycyclohexa-2,4-diene-1-carboxylate + NAD+ <=> Catechol + NADH + CO2 + H+ (R00813, EC 1.3.1.25). Catalysed by dihydroxycyclohexadiene carboxylate dehydrogenase: FND50_30130.
Step 3: New starting compound: Toluate => cis-1,2-Dihydroxy-4-methylcyclohexa-3,5-diene-1-carboxylate. Toluate + Oxygen + NADH + H+ <=> cis-1,2-Dihydroxy-4-methylcyclohexa-3,5-diene-1-carboxylate + NAD+ (R05290, EC 1.14.12.-). Catalysed by benzoate/toluate 1,2-dioxygenase subunit alpha: benA; benzoate/toluate 1,2-dioxygenase subunit beta: benB; benzoate/toluate 1,2-dioxygenase reductase component: FND50_30125.
Step 4: cis-1,2-Dihydroxy-4-methylcyclohexa-3,5-diene-1-carboxylate => 4-Methylcatechol. cis-1,2-Dihydroxy-4-methylcyclohexa-3,5-diene-1-carboxylate + NAD+ <=> 4-Methylcatechol + CO2 + NADH + H+ (R05292, EC 1.3.1.67). Catalysed by dihydroxycyclohexadiene carboxylate dehydrogenase: FND50_30130.
Step 5: New starting compound: o-Toluate => 1,2-Dihydroxy-6-methylcyclohexa-3,5-dienecarboxylate. o-Toluate + Oxygen + NADH + H+ <=> 1,2-Dihydroxy-6-methylcyclohexa-3,5-dienecarboxylate + NAD+ (R05428, EC 1.14.12.-). Catalysed by benzoate/toluate 1,2-dioxygenase subunit alpha: benA; benzoate/toluate 1,2-dioxygenase subunit beta: benB; benzoate/toluate 1,2-dioxygenase reductase component: FND50_30125.
Step 6: 1,2-Dihydroxy-6-methylcyclohexa-3,5-dienecarboxylate => 2,3-Dihydroxytoluene. 1,2-Dihydroxy-6-methylcyclohexa-3,5-dienecarboxylate + NAD+ <=> 2,3-Dihydroxytoluene + NADH + CO2 + H+ (R05314, EC 1.3.1.68). Catalysed by dihydroxycyclohexadiene carboxylate dehydrogenase: FND50_30130.
Step 7: New starting compound: m-Methylbenzoate => 1,6-Dihydroxy-5-methylcyclohexa-2,4-dienecarboxylate. m-Methylbenzoate + NADH + Oxygen + H+ <=> 1,6-Dihydroxy-5-methylcyclohexa-2,4-dienecarboxylate + NAD+ (R05665, EC 1.14.12.-). Catalysed by benzoate/toluate 1,2-dioxygenase subunit alpha: benA; benzoate/toluate 1,2-dioxygenase subunit beta: benB; benzoate/toluate 1,2-dioxygenase reductase component: FND50_30125.
Step 8: 1,6-Dihydroxy-5-methylcyclohexa-2,4-dienecarboxylate => 2,3-Dihydroxytoluene. 1,6-Dihydroxy-5-methylcyclohexa-2,4-dienecarboxylate + NAD+ <=> 2,3-Dihydroxytoluene + CO2 + NADH + H+ (R05309, EC 1.3.1.-). Catalysed by dihydroxycyclohexadiene carboxylate dehydrogenase: FND50_30130.

Xylene degradation, xylene => methylbenzoate (module M00537, partly present):
Step 1: p-Xylene => 4-Methylbenzyl alcohol. Reaction R05288. No gene is listed for this step.
Step 2: 4-Methylbenzyl alcohol => p-Tolualdehyde. 4-Methylbenzyl alcohol + NAD+ <=> p-Tolualdehyde + NADH + H+ (R05282, EC 1.1.1.90). Catalysed by aryl-alcohol dehydrogenase: FND50_05415, FND50_05815.
Step 3: p-Tolualdehyde => Toluate. p-Tolualdehyde + NADP+ + H2O <=> Toluate + NADPH + H+ (R05289, EC 1.2.1.28). Catalysed by benzaldehyde dehydrogenase (NAD): FND50_31610.
Step 4: New starting compound: o-Xylene => 2-Methylbenzyl alcohol. Reaction R05442. No gene is listed for this step.
Step 5: 2-Methylbenzyl alcohol => 2-Methylbenzaldehyde. 2-Methylbenzyl alcohol + NAD+ <=> 2-Methylbenzaldehyde + NADH + H+ (R05348, EC 1.1.1.90). Catalysed by aryl-alcohol dehydrogenase: FND50_05415, FND50_05815.
Step 6: 2-Methylbenzaldehyde => o-Toluate. 2-Methylbenzaldehyde + NADP+ + H2O <=> o-Toluate + NADPH + H+ (R05663, EC 1.2.1.28). Catalysed by benzaldehyde dehydrogenase (NAD): FND50_31610.
Step 7: New starting compound: m-Xylene => 3-Methylbenzyl alcohol. Reaction R05443. No gene is listed for this step.
Step 8: 3-Methylbenzyl alcohol => 3-Methylbenzaldehyde. 3-Methylbenzyl alcohol + NAD+ <=> 3-Methylbenzaldehyde + NADH + H+ (R05347, EC 1.1.1.90). Catalysed by aryl-alcohol dehydrogenase: FND50_05415, FND50_05815.
Step 9: 3-Methylbenzaldehyde => m-Methylbenzoate. 3-Methylbenzaldehyde + NADP+ + H2O <=> m-Methylbenzoate + NADPH + H+ (R05664, EC 1.2.1.28). Catalysed by benzaldehyde dehydrogenase (NAD): FND50_31610.

Further reactions:
- p-Cumate => cis-2,3-Dihydroxy-2,3-dihydro-p-cumate. p-Cumate + Oxygen + NADH + H+ <=> cis-2,3-Dihydroxy-2,3-dihydro-p-cumate + NAD+ (R05247, EC 1.14.12.25). Catalysed by p-cumate 2,3-dioxygenase subunit alpha: FND50_05675; p-cumate 2,3-dioxygenase subunit beta: FND50_05670.
- cis-2,3-Dihydroxy-2,3-dihydro-p-cumate => 2,3-Dihydroxy-p-cumate. cis-2,3-Dihydroxy-2,3-dihydro-p-cumate + NAD+ <=> 2,3-Dihydroxy-p-cumate + NADH + H+ (R05240, EC 1.3.1.58). Catalysed by 2,3-dihydroxy-2,3-dihydro-p-cumate dehydrogenase: FND50_05660.
- 2-Hydroxy-2,4-pentadienoate => 4-Hydroxy-2-oxopentanoate. 2-Hydroxy-2,4-pentadienoate + H2O <=> 4-Hydroxy-2-oxopentanoate (R02601, EC 4.2.1.80). Catalysed by 2-keto-4-pentenoate hydratase: FND50_01665, FND50_04880, FND50_11295, FND50_21710.
- 4-Hydroxy-2-oxopentanoate => Pyruvate + Acetaldehyde. Acetaldehyde + Pyruvate <=> 4-Hydroxy-2-oxopentanoate (R00750, EC 4.1.3.39). Catalysed by 4-hydroxy 2-oxovalerate aldolase: dmpG (FND50_01595), dmpG (FND50_04890), dmpG (FND50_11305), dmpG (FND50_21700).
- Acetaldehyde <=> Acetyl-CoA. Acetaldehyde + CoA + NAD+ <=> Acetyl-CoA + NADH + H+ (R00228, EC 1.2.1.10). Catalysed by acetaldehyde dehydrogenase: FND50_01590, FND50_04885, FND50_11300, FND50_21705.
- 2-Hydroxy-5-methyl-cis,cis-muconic semialdehyde => 2-Hydroxy-5-methyl-cis,cis-muconate. 2-Hydroxy-5-methyl-cis,cis-muconic semialdehyde + NAD+ + H2O <=> 2-Hydroxy-5-methyl-cis,cis-muconate + NADH + H+ (R05353, EC 1.2.1.85). Catalysed by aminomuconate-semialdehyde/2-hydroxymuconate-6-semialdehyde dehydrogenase: FND50_01600.
- 2-Hydroxy-5-methyl-cis,cis-muconate <=> 2-Oxo-5-methyl-cis-muconate (R05389, EC 5.3.2.6). Catalysed by 4-oxalocrotonate tautomerase: FND50_01655, FND50_23070, FND50_33620.
- 2-Oxo-5-methyl-cis-muconate => 2-Hydroxy-cis-hex-2,4-dienoate. 2-Oxo-5-methyl-cis-muconate <=> 2-Hydroxy-cis-hex-2,4-dienoate + CO2 (R05374, EC 4.1.1.77). Catalysed by 2-oxo-3-hexenedioate decarboxylase: FND50_01660.
- 2-Hydroxy-5-methyl-cis,cis-muconic semialdehyde => 2-Hydroxy-cis-hex-2,4-dienoate. 2-Hydroxy-5-methyl-cis,cis-muconic semialdehyde + H2O <=> Formate + 2-Hydroxy-cis-hex-2,4-dienoate (R05865, EC 3.7.1.9). Catalysed by 2-hydroxymuconate-semialdehyde hydrolase: FND50_21730.
- Toluate => cis-1,2-Dihydroxy-4-methylcyclohexa-3,5-diene-1-carboxylate. Toluate + Oxygen + NADPH + H+ <=> cis-1,2-Dihydroxy-4-methylcyclohexa-3,5-diene-1-carboxylate + NADP+ (R05291, EC 1.14.12.-). Catalysed by benzoate/toluate 1,2-dioxygenase subunit alpha: benA; benzoate/toluate 1,2-dioxygenase subunit beta: benB; benzoate/toluate 1,2-dioxygenase reductase component: FND50_30125.
- cis-1,2-Dihydroxy-4-methylcyclohexa-3,5-diene-1-carboxylate => 4-Methylcatechol. cis-1,2-Dihydroxy-4-methylcyclohexa-3,5-diene-1-carboxylate + NADP+ <=> 4-Methylcatechol + CO2 + NADPH + H+ (R05293, EC 1.3.1.67). Catalysed by dihydroxycyclohexadiene carboxylate dehydrogenase: FND50_30130.

Modules complete in this genome:
- Benzoate degradation, benzoate => catechol / methylbenzoate => methylcatechol (M00551)
